Organism: Escherichia coli K-12 MG1655
Source: ECMDB

Proteins:
1-acyl-sn-glycerol-3-phosphate acyltransferase (plsC, b3018, P26647); Acyl carrier protein (acpP, b1094, P0A6A8); CDP-diacylglycerol--glycerol-3-phosphate 3-phosphatidyltransferase (pgsA, b1912, P0ABF8); CDP-diacylglycerol--serine O-phosphatidyltransferase (pssA, b2585, P23830); Cardiolipin synthase C (clsC, b1046, P75919); Glycerol-3-phosphate acyltransferase (plsB, b4041, P0A7A7); Glycerol-3-phosphate dehydrogenase [NAD(P)+] (gpsA, b3608, P0A6S7); Phosphatidate cytidylyltransferase (cdsA, b0175, P0ABG1); Phosphatidylglycerophosphatase A (pgpA, b0418, P18200); Phosphatidylglycerophosphatase B (pgpB, b1278, P0A924); Phosphatidylserine decarboxylase proenzyme (psd, b4160, P0A8K1)

Metabolites:
CDP-DG(19:1(9Z)/18:1(9Z)); CL(18:1(9Z)/19:0cycv8c/17:0cycw7c/18:1(9Z)); Carbon dioxide; Coenzyme A; Cytidine monophosphate; Cytidine triphosphate; DG(19:1(9Z)/18:1(9Z)/0:0); Dihydroxyacetone phosphate; Ethanolamine; Glycerol 3-phosphate; Hydrogen ion; L-Serine; LPA(18:1(9Z)/0:0); NADP; NADPH; Octadecenoyl-CoA (N-C18:1CoA); PE(19:0cycw8c/17:0cycw7c); PG(18:1(9Z)/18:1(9Z)); PGP(18:1(9Z)/18:1(9Z)); PS(19:iso/17:0cycw7c); PS(19:iso/18:1(9Z)); Phosphate; Pyrophosphate; Stearoyl-CoA; Water

Reactions of these enzymes among the pathway's metabolites:
1. Dihydroxyacetone phosphate + Hydrogen Ion + NADPH => NADP + Glycerol 3-phosphate; enzyme: Glycerol-3-phosphate dehydrogenase [NAD(P)+] (gpsA)
2. DG(19:1(9Z)/18:1(9Z)/0:0) + Hydrogen Ion + Cytidine triphosphate => Pyrophosphate + CDP-DG(19:1(9Z)/18:1(9Z)); enzyme: Phosphatidate cytidylyltransferase (cdsA)
3. CDP-DG(19:1(9Z)/18:1(9Z)) + Glycerol 3-phosphate => Hydrogen Ion + Cytidine monophosphate + PGP(18:1(9Z)/18:1(9Z)); enzyme: CDP-diacylglycerol--glycerol-3-phosphate 3-phosphatidyltransferase (pgsA)
4. PGP(18:1(9Z)/18:1(9Z)) + Water => Phosphate + PG(18:1(9Z)/18:1(9Z)); enzyme: Phosphatidylglycerophosphatase A (pgpA), Phosphatidylglycerophosphatase B (pgpB)

Pathway: phospholipid biosynthesis (CL(18:1(9Z)/19:0cycv8c/17:0cycw7c/18:1(9Z))) (PW001241)